One subsystem of Path2Models BMID000000141684, a genome-scale metabolic model of Agrobacterium vitis (strain S4 / ATCC BAA-846): 1 reaction and 1 gene.
The model assigns no subsystems; reactions are grouped by the KEGG pathway of their KEGG reaction, so a group may be only a fragment of its pathway. Arrows are two-way because the pipeline did not curate directions.

1. R04257, EC 1.14.-.-
   piceatannol ⇌ trans-resveratrol  (intracellular)
   Genes: Avi_8251
   KEGG R04257

Subsystem: Stilbenoid, diarylheptanoid and gingerol biosynthesis